# Cobalamin transport and metabolism - Citrobacter amalonaticus FDAARGOS_165
KEGG pathway caf04980
Organism: Citrobacter amalonaticus FDAARGOS_165 (Prokaryotes > Bacteria > Enterobacteria > Citrobacter)
Projected from a reference pathway through KEGG orthologs, so not all of it need apply to this organism.
Only part of this genome's gene assignments is listed here.
Class: Organismal Systems > Digestive system

[Interactions and regulation (reference wiring, genes placed by orthology)]
  Cobamide coenzyme activates AL524_18790 [MUT].

[Genes]
  AL524_04875: methionine synthase [K00548; EC 2.1.1.13]
  AL524_18790: methylmalonyl-CoA mutase [K01847; EC 5.4.99.2]
